De Novo Triacylglycerol Biosynthesis TG(18:2(9Z,12Z)/20:1(11Z)/20:5(5Z,8Z,11Z,14Z,17Z)) (SMP0090752, PW091772)

Organism: Rattus norvegicus
Category: Metabolic

Summary:
A triglyceride (TG, triacylglycerol, TAG, or triacylglyceride) is an ester derived from glycerol and three fatty acids. Triglycerides are the main constituents of body fat in humans and other animals, as well as vegetable fat. They are also present in the blood to enable the bidirectional transference of adipose fat and blood glucose from the liver, and are a major component of human skin oils (Wikipedia). De novo biosynthesis of triglycerides is also known as the phosphatidic acid pathway, and it is mainly associated with the liver and adipose tissue. All membrane-localized enzymes are coloured dark green in the image. First, dihydroxyacetone phosphate (or glycerone phosphate) from glycolysis is used by the cytosolic enzyme glycerol-3-phosphate dehydrogenase [NAD(+)] to synthesize sn-glycerol 3-phosphate. Second, the mitochondrial outer membrane enzyme glycerol-3-phosphate acyltransferase esterifies an acyl-group to the sn-1 position of sn-glycerol 3-phosphate to form 1-acyl-sn-glycerol 3-phosphate (lysophosphatidic acid or LPA). The next three steps are localized to the endoplasmic reticulum membrane. The enzyme 1-acyl-sn-glycerol-3-phosphate acyltransferase converts LPA into phosphatidic acid (1,2-diacyl-sn-glycerol 3-phosphate) by esterifying an acyl-group to the sn-2 position of the glycerol backbone. Next, magnesium-dependent phosphatidate phosphatase catalyzes the conversion of phosphatidic acid into diacylglycerol. Last, the enzyme diacylglycerol O-acyltransferase synthesizes triacylglycerol from diacylglycerol and a fatty acyl-CoA.

Reactions and transport:
1. NADH + Dihydroxyacetone phosphate + Hydrogen Ion => NAD + Glycerol 3-phosphate; enzyme: Glycerol-3-phosphate dehydrogenase [NAD(+)], cytoplasmic (Gpd1l)
2. Linoleoyl-CoA + Glycerol 3-phosphate => Coenzyme A + LPA(18:2(9Z,12Z)/0:0); enzyme: Glycerol-3-phosphate acyltransferase 2, mitochondrial (Gpat2)
3. Transport: LPA(18:2(9Z,12Z)/0:0) [Mitochondrial Outer Membrane] => LPA(18:2(9Z,12Z)/0:0) [Endoplasmic Reticulum Membrane]
4. Gondoyl-CoA + LPA(18:2(9Z,12Z)/0:0) => Coenzyme A + PA(18:2(9Z,12Z)/20:1(11Z)); enzyme: 1-acylglycerol-3-phosphate O-acyltransferase 1
5. Water + PA(18:2(9Z,12Z)/20:1(11Z)) => DG(18:2(9Z,12Z)/20:1(11Z)/0:0) + Phosphate; enzyme: Lipin 2
6. Eicosapentaenoyl-CoA + DG(18:2(9Z,12Z)/20:1(11Z)/0:0) => Coenzyme A + TG(18:2(9Z,12Z)/20:1(11Z)/20:5(5Z,8Z,11Z,14Z,17Z)); enzyme: Diacylglycerol O-acyltransferase (Dgat1)

Linked pathways:
Glycolysis via Dihydroxyacetone phosphate

Proteins:
Glycerol-3-phosphate dehydrogenase [NAD(+)] (Gpd1l, D3ZAP9); Glycerol-3-phosphate acyltransferase 2, mitochondrial (Gpat2, D3ZI76); 1-acylglycerol-3-phosphate O-acyltransferase 1; Lipin 2; Diacylglycerol O-acyltransferase 1 (Dgat1, Q9ERM3)

Metabolites:
Coenzyme A; DG(18:2(9Z,12Z)/20:1(11Z)/0:0); Dihydroxyacetone phosphate; Eicosapentaenoyl-CoA; Glycerol 3-phosphate; Gondoyl-CoA; Hydrogen Ion; LPA(18:2(9Z,12Z)/0:0); Linoleoyl-CoA; NAD; NADH; PA(18:2(9Z,12Z)/20:1(11Z)); Phosphate; TG(18:2(9Z,12Z)/20:1(11Z)/20:5(5Z,8Z,11Z,14Z,17Z)); Water